Glutathione metabolism in Bacillus cereus MC118
Subsystem of AGORA2 Bacillus cereus MC118, a genome-scale metabolic model of Bacillus cereus MC118, version 2.01. It holds 8 reactions and 13 genes.

1. Alanyl Aminopeptidase (Cys-Gly) (AMPTASECG), EC 3.4.11.1, 3.4.11.2, 3.4.11.23, 3.4.13.-, 3.4.13.18
   L-cysteinylglycine + H2O -> L-cysteine + Glycine  (cytosol)
   Genes: (WP_002158547.1 or II1_RS02080 or II1_RS13835 or II1_RS05860) or II1_RS16280 or (II1_RS08835 or II1_RS00135) or II1_RS22710
   Rhea 28786; KEGG R00899; MetaNetX MNXR95828

2. Gamma-Glutamylcysteine Synthetase (GLUCYS), EC 6.3.2.2
   ATP + L-cysteine + L-glutamate -> ADP + gamma-L-Glutamyl-L-cysteine + H+ + phosphate  (cytosol)
   Rhea 13288; KEGG R00894; MetaNetX MNXR100074

3. Glutathione Synthetase (GTHS), EC 6.3.2.3
   ATP + gamma-L-Glutamyl-L-cysteine + Glycine -> ADP + Reduced glutathione + H+ + phosphate  (cytosol)
   Rhea 13560; KEGG R00497; MetaNetX MNXR100450

4. Glutathione: 15-HPETE oxidoreductase (GOR)
   15(S)-HPETE(1-) + 2 Reduced glutathione <-> Oxidized glutathione + H2O + (15S)-15-Hydroxy-5,8,11-cis-13-trans-eicosatetraenoate  (cytosol)
   Genes: WP_002158088.1

5. Glutathione Peroxidase (GTHP), EC 1.11.1.9
   2 Reduced glutathione + Hydrogen peroxide -> Oxidized glutathione + 2 H2O  (cytosol)
   Genes: WP_002158088.1 or WP_002158088.1
   MetaNetX MNXR2828

6. 5-Oxoproline Amidohydrolase (ATP-Hydrolysing) (Ir) (OPAHir), EC 3.5.2.9
   5-oxoprolinate + ATP + 2 H2O -> ADP + L-glutamate + H+ + phosphate  (cytosol)
   Genes: II1_RS10435 or WP_002159742.1
   MetaNetX MNXR33124

7. Gamma-glutamyltransferase (GGTA), EC 2.3.2.2
   L-cysteinylglycine + L-glutamate -> Reduced glutathione + H2O  (cytosol)
   MetaNetX MNXR31648

8. trypanothione:hydroperoxide oxidoreductase (TPTHOR)
   N1,N8-Bis(glutathionyl)spermidine + Hydroperoxide <-> H2O + ROH + Trypanothione disulfide  (cytosol)
   Genes: WP_000924420.1 or WP_002010353.1

Genes: WP_002158547.1, II1_RS02080, II1_RS13835, II1_RS05860, II1_RS16280, II1_RS08835, II1_RS00135, II1_RS22710, WP_002158088.1, II1_RS10435, WP_002159742.1, WP_000924420.1, WP_002010353.1